# Microbial metabolism in diverse environments - Virgibacillus sp. SK37 (part 1 of 2)
KEGG pathway vir01120
Organism: Virgibacillus sp. SK37 (Prokaryotes > Bacteria > Bacilli > Virgibacillus)
Projected from a reference pathway through KEGG orthologs, so not all of it need apply to this organism.
Class: Pathway map

[Pentose phosphate pathway (Pentose phosphate cycle) (module M00004, complete in this genome)]
1. beta-D-Glucose 6-phosphate <=> D-Glucono-1,5-lactone 6-phosphate. beta-D-Glucose 6-phosphate + NADP+ <=> D-Glucono-1,5-lactone 6-phosphate + NADPH + H+ (R02736, EC 1.1.1.363, 1.1.1.49). Catalysed by glucose-6-phosphate 1-dehydrogenase: X953_17105. Alternatively: beta-D-Glucose 6-phosphate + NAD+ <=> D-Glucono-1,5-lactone 6-phosphate + NADH + H+ (R10907, EC 1.1.1.363). Catalysed by glucose-6-phosphate 1-dehydrogenase: X953_17105.
2. D-Glucono-1,5-lactone 6-phosphate <=> 6-Phospho-D-gluconate. D-Glucono-1,5-lactone 6-phosphate + H2O <=> 6-Phospho-D-gluconate (R02035, EC 3.1.1.31). Catalysed by 6-phosphogluconolactonase: X953_15040.
3. 6-Phospho-D-gluconate <=> D-Ribulose 5-phosphate. 6-Phospho-D-gluconate + NADP+ <=> D-Ribulose 5-phosphate + CO2 + NADPH + H+ (R01528, EC 1.1.1.44). Catalysed by 6-phosphogluconate dehydrogenase: X953_17030, X953_17885. Alternatively: 6-Phospho-D-gluconate + NAD+ <=> D-Ribulose 5-phosphate + CO2 + NADH + H+ (R10221, EC 1.1.1.343). Catalysed by 6-phosphogluconate dehydrogenase: X953_17030, X953_17885.
4. D-Ribulose 5-phosphate <=> D-Xylulose 5-phosphate (R01529, EC 5.1.3.1). Catalysed by ribulose-phosphate 3-epimerase: X953_12175.
5. From the product of step 3: D-Ribulose 5-phosphate <=> D-Ribose 5-phosphate. D-Ribose 5-phosphate <=> D-Ribulose 5-phosphate (R01056, EC 5.3.1.6). Catalysed by ribose 5-phosphate isomerase A: X953_14595; ribose 5-phosphate isomerase B: X953_17340.
6. D-Ribose 5-phosphate + D-Xylulose 5-phosphate <=> Sedoheptulose 7-phosphate + D-Glyceraldehyde 3-phosphate. Sedoheptulose 7-phosphate + D-Glyceraldehyde 3-phosphate <=> D-Ribose 5-phosphate + D-Xylulose 5-phosphate (R01641, EC 2.2.1.1). Catalysed by transketolase: X953_11440.
7. Sedoheptulose 7-phosphate + D-Glyceraldehyde 3-phosphate <=> D-Erythrose 4-phosphate + D-Fructose 6-phosphate (R08575, EC 2.2.1.2). Catalysed by transaldolase: X953_17415.
8. D-Erythrose 4-phosphate + D-Xylulose 5-phosphate <=> D-Fructose 6-phosphate + D-Glyceraldehyde 3-phosphate. D-Fructose 6-phosphate + D-Glyceraldehyde 3-phosphate <=> D-Erythrose 4-phosphate + D-Xylulose 5-phosphate (R01067, EC 2.2.1.1). Catalysed by transketolase: X953_11440.
9. D-Fructose 6-phosphate <=> alpha-D-Glucose 6-phosphate. alpha-D-Glucose 6-phosphate <=> D-Fructose 6-phosphate (R13199, EC 5.3.1.9). Catalysed by glucose-6-phosphate isomerase: pgi (X953_13340).
10. alpha-D-Glucose 6-phosphate <=> beta-D-Glucose 6-phosphate (R02739, EC 5.3.1.9). Catalysed by glucose-6-phosphate isomerase: pgi.

[Ectoine biosynthesis, aspartate => ectoine (module M00033, complete in this genome)]
1. L-Aspartate <=> 4-Phospho-L-aspartate. ATP + L-Aspartate <=> ADP + 4-Phospho-L-aspartate (R00480, EC 2.7.2.4). Catalysed by aspartate kinase: X953_10400, X953_11640.
2. 4-Phospho-L-aspartate <=> L-Aspartate 4-semialdehyde. L-Aspartate 4-semialdehyde + Orthophosphate + NADP+ <=> 4-Phospho-L-aspartate + NADPH + H+ (R02291, EC 1.2.1.11). Catalysed by aspartate-semialdehyde dehydrogenase: X953_11645.
3. L-Aspartate 4-semialdehyde <=> L-2,4-Diaminobutanoate. L-Glutamate + L-Aspartate 4-semialdehyde <=> 2-Oxoglutarate + L-2,4-Diaminobutanoate (R06977, EC 2.6.1.76). Catalysed by diaminobutyrate-2-oxoglutarate transaminase: X953_13105.
4. L-2,4-Diaminobutanoate <=> N(gamma)-Acetyldiaminobutyrate. L-2,4-Diaminobutanoate + Acetyl-CoA <=> N(gamma)-Acetyldiaminobutyrate + CoA (R06978, EC 2.3.1.178). Catalysed by L-2,4-diaminobutyric acid acetyltransferase: X953_13110.
5. N(gamma)-Acetyldiaminobutyrate <=> Ectoine. N(gamma)-Acetyldiaminobutyrate <=> H2O + Ectoine (R06979, EC 4.2.1.108). Catalysed by L-ectoine synthase: ectC (X953_13100).

[Phosphate acetyltransferase-acetate kinase pathway, acetyl-CoA => acetate (module M00579, complete in this genome)]
1. Acetyl-CoA <=> Acetyl phosphate. Acetyl-CoA + Orthophosphate <=> CoA + Acetyl phosphate (R00230, EC 2.3.1.8). Catalysed by phosphate acetyltransferase: eutD (X953_17540).
2. Acetyl phosphate <=> Acetate. ATP + Acetate <=> ADP + Acetyl phosphate (R00315, EC 2.7.2.1). Catalysed by acetate kinase: X953_08540.

[CAM (Crassulacean acid metabolism), dark (module M00168, complete in this genome)]
1. Phosphoenolpyruvate + CO2 <=> Oxaloacetate. Orthophosphate + Oxaloacetate <=> H2O + Phosphoenolpyruvate + CO2 (R00345, EC 4.1.1.31). Catalysed by phosphoenolpyruvate carboxylase: X953_19240.
2. Oxaloacetate <=> (S)-Malate. (S)-Malate + NAD+ <=> Oxaloacetate + NADH + H+ (R00342, EC 1.1.1.37). Catalysed by malate dehydrogenase: X953_08735.

[Reductive pentose phosphate cycle (Calvin cycle) (module M00165, partly present)]
1. CO2 + D-Ribulose 1,5-bisphosphate <=> 3-Phospho-D-glycerate. Reaction R00024. No gene is listed for this step.
2. 3-Phospho-D-glycerate <=> 3-Phospho-D-glyceroyl phosphate. ATP + 3-Phospho-D-glycerate <=> ADP + 3-Phospho-D-glyceroyl phosphate (R01512, EC 2.7.2.3). Catalysed by phosphoglycerate kinase: pgk (X953_13805).
3. 3-Phospho-D-glyceroyl phosphate <=> D-Glyceraldehyde 3-phosphate. D-Glyceraldehyde 3-phosphate + Orthophosphate + NAD+ <=> 3-Phospho-D-glyceroyl phosphate + NADH + H+ (R01061, EC 1.2.1.12, 1.2.1.59). Catalysed by glyceraldehyde 3-phosphate dehydrogenase (phosphorylating): gapA (X953_13810); glyceraldehyde-3-phosphate dehydrogenase (NAD(P)+) (phosphorylating): gapA (X953_08770). Alternatively: D-Glyceraldehyde 3-phosphate + Orthophosphate + NADP+ <=> 3-Phospho-D-glyceroyl phosphate + NADPH + H+ (R01063, EC 1.2.1.59). Catalysed by glyceraldehyde-3-phosphate dehydrogenase (NAD(P)+) (phosphorylating): gapA.
4. D-Glyceraldehyde 3-phosphate <=> Glycerone phosphate (R01015, EC 5.3.1.1). Catalysed by triosephosphate isomerase (TIM): tpiA (X953_13800).
5. D-Glyceraldehyde 3-phosphate + Glycerone phosphate <=> D-Fructose 1,6-bisphosphate. D-Fructose 1,6-bisphosphate <=> Glycerone phosphate + D-Glyceraldehyde 3-phosphate (R01068, EC 4.1.2.13). Catalysed by fructose-bisphosphate aldolase, class I: X953_07480; fructose-bisphosphate aldolase, class II: X953_17420.
6. D-Fructose 1,6-bisphosphate <=> D-Fructose 6-phosphate. D-Fructose 1,6-bisphosphate + H2O <=> D-Fructose 6-phosphate + Orthophosphate (R00762, EC 3.1.3.11). Catalysed by fructose-1,6-bisphosphatase II: glpX (X953_17405); fructose-1,6-bisphosphatase III: X953_04220.
7. D-Fructose 6-phosphate + D-Glyceraldehyde 3-phosphate <=> D-Erythrose 4-phosphate + D-Xylulose 5-phosphate. Reaction R01067 (X953_11440), as in step 8 of module M00004.
8. D-Erythrose 4-phosphate + Glycerone phosphate <=> Sedoheptulose 1,7-bisphosphate. Sedoheptulose 1,7-bisphosphate <=> Glycerone phosphate + D-Erythrose 4-phosphate (R01829, EC 4.1.2.13). Catalysed by fructose-bisphosphate aldolase, class I: X953_07480; fructose-bisphosphate aldolase, class II: X953_17420.
9. From the product of step 7: D-Erythrose 4-phosphate + D-Fructose 6-phosphate <=> Sedoheptulose 7-phosphate + D-Glyceraldehyde 3-phosphate. Reaction R08575 (X953_17415), as in step 7 of module M00004.
10. From the product of step 8: Sedoheptulose 1,7-bisphosphate <=> Sedoheptulose 7-phosphate. Reaction R01845. No gene is listed for this step.
11. Sedoheptulose 7-phosphate + D-Glyceraldehyde 3-phosphate <=> D-Ribose 5-phosphate + D-Xylulose 5-phosphate. Reaction R01641 (X953_11440), as in step 6 of module M00004.
12. D-Ribose 5-phosphate <=> D-Ribulose 5-phosphate. Reaction R01056 (X953_14595, X953_17340), as in step 5 of module M00004.
13. From the product of step 11: D-Xylulose 5-phosphate <=> D-Ribulose 5-phosphate. Reaction R01529 (X953_12175), as in step 4 of module M00004.
14. D-Ribulose 5-phosphate <=> D-Ribulose 1,5-bisphosphate. Reaction R01523. No gene is listed for this step.

[Reductive citrate cycle (Arnon-Buchanan cycle) (module M00173, partly present)]
1. Acetyl-CoA <=> Pyruvate. Reaction R01196 or R10866. No gene is listed for this step.
2. Pyruvate <=> Phosphoenolpyruvate. Reaction R00199 or R00206. No gene is listed for this step.
3. Phosphoenolpyruvate <=> Oxaloacetate. Reaction R00345 (X953_19240), as in step 1 of module M00168.
Alternative to steps 2-3: Pyruvate <=> Oxaloacetate. ATP + Pyruvate + HCO3- <=> ADP + Orthophosphate + Oxaloacetate (R00344, EC 6.4.1.1). Catalysed by pyruvate carboxylase: X953_12560.
4. Oxaloacetate <=> (S)-Malate. Reaction R00342 (X953_08735), as in step 2 of module M00168.
5. (S)-Malate <=> Fumarate. (S)-Malate <=> Fumarate + H2O (R01082, EC 4.2.1.2). Catalysed by fumarate hydratase, class II: fumC (X953_05040).
6. Fumarate <=> Succinate. Quinone + Succinate <=> Hydroquinone + Fumarate (R02164, EC 1.3.5.1). Catalysed by succinate dehydrogenase flavoprotein subunit: sdhA (X953_08975); succinate dehydrogenase iron-sulfur subunit: X953_08980; succinate dehydrogenase cytochrome b subunit: X953_08970.
7. Succinate <=> Succinyl-CoA. ATP + Succinate + CoA <=> ADP + Orthophosphate + Succinyl-CoA (R00405, EC 6.2.1.5). Catalysed by succinyl-CoA synthetase alpha subunit: X953_12010; succinyl-CoA synthetase beta subunit: sucC (X953_12015).
8. Succinyl-CoA <=> 2-Oxoglutarate. Reaction R01197. No gene is listed for this step.
9. 2-Oxoglutarate <=> Isocitrate. Isocitrate + NADP+ <=> 2-Oxoglutarate + CO2 + NADPH + H+ (R00267, EC 1.1.1.42). Catalysed by isocitrate dehydrogenase: X953_08730.
10. Isocitrate <=> cis-Aconitate. Isocitrate <=> cis-Aconitate + H2O (R01900, EC 4.2.1.3). Catalysed by aconitate hydratase: X953_02320, X953_11395, X953_12970.
11. cis-Aconitate <=> Citrate. Citrate <=> cis-Aconitate + H2O (R01325, EC 4.2.1.3). Catalysed by aconitate hydratase: X953_02320, X953_11395, X953_12970.
12. Citrate <=> (3S)-Citryl-CoA. Reaction R01322. No gene is listed for this step.
13. (3S)-Citryl-CoA <=> Oxaloacetate + Acetyl-CoA. Reaction R00354. No gene is listed for this step.

[Denitrification, nitrate => nitrogen (module M00529, partly present)]
1. Nitrate <=> Nitrite. Nitrite + Acceptor + H2O <=> Nitrate + Reduced acceptor (R00798, EC 1.7.99.-). Catalysed by nitrate reductase / nitrite oxidoreductase, alpha subunit: X953_11240; nitrate reductase / nitrite oxidoreductase, beta subunit: X953_11245; assimilatory nitrate reductase catalytic subunit: X953_02010; nitrate reductase gamma subunit: X953_11255.
2. Nitrite <=> Nitric oxide. Nitric oxide + H2O + Ferricytochrome c <=> Nitrite + Ferrocytochrome c + H+ (R00783, EC 1.7.2.1). Catalysed by nitrite reductase (NO-forming): X953_14020. Alternatively: Nitric oxide + H2O + Oxidized azurin <=> Nitrite + Reduced azurin + H+ (R00785, EC 1.7.2.1). Catalysed by nitrite reductase (NO-forming): X953_14020.
3. Nitric oxide <=> Nitrous oxide. Reaction R00294. No gene is listed for this step.
4. Nitrous oxide <=> Nitrogen. Reaction R02804. No gene is listed for this step.

[Sulfur oxidation, tetrathionate intermediate (S4I) pathway, thiosulfate => sulfur + sulfate + thiosulfate (module M00984, partly present)]
1. Thiosulfate <=> Tetrathionate. 2 Thiosulfate + Decylubiquinone <=> Tetrathionate + Decylubiquinol (R07177, EC 1.8.5.2). Catalysed by thiosulfate dehydrogenase (quinone) large subunit: X953_17915. Alternatively: 2 Thiosulfate + 2 Ferricytochrome c <=> Tetrathionate + 2 Ferrocytochrome c (R00029, EC 1.8.2.2). Catalysed by thiosulfate dehydrogenase: X953_14935.
2. Tetrathionate <=> Sulfur + Thiosulfate + Sulfate. Reaction R13400. No gene is listed for this step.

[Further reactions]
Acetyl-CoA <=> Malonyl-CoA. ATP + Acetyl-CoA + HCO3- <=> ADP + Orthophosphate + Malonyl-CoA (R00742, EC 6.4.1.2). Catalysed by acetyl-CoA carboxylase, biotin carboxylase subunit: X953_10335, X953_11310; acetyl-CoA carboxylase carboxyl transferase subunit alpha: X953_08700; acetyl-CoA carboxylase carboxyl transferase subunit beta: X953_08695; acetyl-CoA carboxylase biotin carboxyl carrier protein: X953_10330, X953_11305.
Propanoyl-CoA <=> (S)-Methylmalonyl-CoA. ATP + Propanoyl-CoA + HCO3- <=> ADP + Orthophosphate + (S)-Methylmalonyl-CoA (R01859, EC 6.4.1.3). Catalysed by propionyl-CoA carboxylase beta subunit: X953_10475.
(R)-Methylmalonyl-CoA <=> Succinyl-CoA (R00833, EC 5.4.99.2). Catalysed by methylmalonyl-CoA mutase, N-terminal domain: X953_10465; methylmalonyl-CoA mutase, C-terminal domain: X953_10470.
Crotonoyl-CoA <=> (S)-3-Hydroxybutanoyl-CoA. (S)-3-Hydroxybutanoyl-CoA <=> Crotonoyl-CoA + H2O (R03026, EC 4.2.1.17). Catalysed by enoyl-CoA hydratase: X953_08940.
(S)-3-Hydroxybutanoyl-CoA <=> Acetoacetyl-CoA. (S)-3-Hydroxybutanoyl-CoA + NAD+ <=> Acetoacetyl-CoA + NADH + H+ (R01975, EC 1.1.1.35). Catalysed by 3-hydroxyacyl-CoA dehydrogenase: X953_13595.
Acetoacetyl-CoA <=> Acetyl-CoA. 2 Acetyl-CoA <=> CoA + Acetoacetyl-CoA (R00238, EC 2.3.1.16, 2.3.1.9). Catalysed by acetyl-CoA C-acetyltransferase: X953_17480; acetyl-CoA acyltransferase: X953_02890, X953_13590.
Catechol <=> 2-Hydroxymuconate semialdehyde. Catechol + Oxygen <=> 2-Hydroxymuconate semialdehyde (R00816, EC 1.13.11.2). Catalysed by catechol 2,3-dioxygenase: X953_15780.
4-Methylcatechol <=> 2-Hydroxy-5-methyl-cis,cis-muconic semialdehyde. 4-Methylcatechol + Oxygen <=> 2-Hydroxy-5-methyl-cis,cis-muconic semialdehyde (R05295, EC 1.13.11.2). Catalysed by catechol 2,3-dioxygenase: X953_15780.
(R)-3-Hydroxybutanoyl-CoA <=> Crotonoyl-CoA. (R)-3-Hydroxybutanoyl-CoA <=> Crotonoyl-CoA + H2O (R03027, EC 4.2.1.55). Catalysed by 3-hydroxybutyryl-CoA dehydratase: X953_08740.
Oxaloacetate + Acetyl-CoA <=> Citrate. Citrate + CoA <=> Acetyl-CoA + H2O + Oxaloacetate (R00351, EC 2.3.3.1). Catalysed by citrate synthase: X953_08725.
Isocitrate <=> Oxalosuccinate. Isocitrate + NADP+ <=> Oxalosuccinate + NADPH + H+ (R01899, EC 1.1.1.42). Catalysed by isocitrate dehydrogenase: X953_08730.
Oxalosuccinate <=> 2-Oxoglutarate. Oxalosuccinate <=> 2-Oxoglutarate + CO2 (R00268, EC 1.1.1.42). Catalysed by isocitrate dehydrogenase: X953_08730.
2-Oxoglutarate <=> L-Glutamate. L-Glutamate + NADP+ + H2O <=> 2-Oxoglutarate + Ammonia + NADPH + H+ (R00248, EC 1.4.1.13, 1.4.1.3, 1.4.1.4). Catalysed by glutamate dehydrogenase (NAD(P)+): X953_12940; glutamate dehydrogenase (NADP+): X953_18015; glutamate synthase (NADPH) large chain: X953_16090; glutamate synthase (NADPH) small chain: X953_16085.
5-Aminopentanoate <=> 5-Oxopentanoate. 5-Aminopentanoate + 2-Oxoglutarate <=> 5-Oxopentanoate + L-Glutamate (R02274, EC 2.6.1.48). Catalysed by 4-aminobutyrate aminotransferase / (S)-3-amino-2-methylpropionate transaminase / 5-aminovalerate transaminase: X953_14775.
5-Oxopentanoate <=> Glutarate. 5-Oxopentanoate + NAD+ + H2O <=> Glutarate + NADH + H+ (R02401, EC 1.2.1.20). Catalysed by succinate-semialdehyde dehydrogenase / glutarate-semialdehyde dehydrogenase: gabD (X953_03840), gabD (X953_14770).
L-Lysine <=> D-Lysine (R00460, EC 5.1.1.10). Catalysed by amino-acid racemase: X953_04350.
Glycine <=> L-Serine. 5,10-Methylenetetrahydrofolate + Glycine + H2O <=> Tetrahydrofolate + L-Serine (R00945, EC 2.1.2.1). Catalysed by glycine hydroxymethyltransferase: glyA (X953_17330).
Hydroxypyruvate <=> D-Glycerate. D-Glycerate + NAD+ <=> Hydroxypyruvate + NADH + H+ (R01388, EC 1.1.1.26, 1.1.1.81). Catalysed by glyoxylate reductase: X953_13420; glyoxylate/hydroxypyruvate/2-ketogluconate reductase: X953_14785.
D-Glycerate <=> 2-Phospho-D-glycerate. D-Glycerate + ATP <=> 2-Phospho-D-glycerate + ADP (R08572, EC 2.7.1.165). Catalysed by glycerate 2-kinase: X953_14590.
2-Phospho-D-glycerate <=> Phosphoenolpyruvate. 2-Phospho-D-glycerate <=> Phosphoenolpyruvate + H2O (R00658, EC 4.2.1.11). Catalysed by enolase 1/2/3: eno (X953_13790).
2-(1,2-Epoxy-1,2-dihydrophenyl)acetyl-CoA <=> 2-Oxepin-2(3H)-ylideneacetyl-CoA (R09837, EC 5.3.3.18). Catalysed by 2-(1,2-epoxy-1,2-dihydrophenyl)acetyl-CoA isomerase: X953_05065.
3-Oxo-5,6-dehydrosuberyl-CoA <=> 5-Carboxy-2-pentenoyl-CoA. 3-Oxo-5,6-dehydrosuberyl-CoA + CoA <=> 5-Carboxy-2-pentenoyl-CoA + Acetyl-CoA (R09839, EC 2.3.1.223). Catalysed by 2-(1,2-epoxy-1,2-dihydrophenyl)acetyl-CoA isomerase: X953_05065.
(3S)-3-Hydroxyadipyl-CoA <=> 3-Oxoadipyl-CoA. (3S)-3-Hydroxyadipyl-CoA + NAD+ <=> 3-Oxoadipyl-CoA + NADH + H+ (R06941, EC 1.1.1.157). Catalysed by 3-hydroxybutyryl-CoA dehydrogenase: X953_17475, X953_18685.
3-Oxoadipyl-CoA <=> Succinyl-CoA. Succinyl-CoA + Acetyl-CoA <=> CoA + 3-Oxoadipyl-CoA (R00829, EC 2.3.1.16). Catalysed by acetyl-CoA acyltransferase: X953_02890, X953_13590.
Acetate <=> Acetyl-CoA. ATP + Acetate + CoA <=> AMP + Diphosphate + Acetyl-CoA (R00235, EC 6.2.1.1). Catalysed by acetyl-CoA synthetase: X953_00150, X953_03935.
Formate + Tetrahydrofolate <=> 10-Formyltetrahydrofolate. Tetrahydrofolate + Formate + ATP <=> ADP + Orthophosphate + 10-Formyltetrahydrofolate (R00943, EC 6.3.4.3). Catalysed by formate--tetrahydrofolate ligase: X953_11140.
10-Formyltetrahydrofolate <=> 5,10-Methenyltetrahydrofolate. 5,10-Methenyltetrahydrofolate + H2O <=> 10-Formyltetrahydrofolate + H+ (R01655, EC 3.5.4.9). Catalysed by methylenetetrahydrofolate dehydrogenase (NADP+) / methenyltetrahydrofolate cyclohydrolase: X953_10350.
5,10-Methenyltetrahydrofolate <=> 5,10-Methylenetetrahydrofolate. 5,10-Methylenetetrahydrofolate + NADP+ <=> 5,10-Methenyltetrahydrofolate + NADPH (R01220, EC 1.5.1.5). Catalysed by methylenetetrahydrofolate dehydrogenase (NADP+) / methenyltetrahydrofolate cyclohydrolase: X953_10350.
(2R)-O-Phospho-3-sulfolactate <=> (2R)-3-Sulfolactate. (2R)-O-Phospho-3-sulfolactate + H2O <=> (2R)-3-Sulfolactate + Orthophosphate (R05789, EC 3.1.3.71). Catalysed by 2-phosphosulfolactate phosphatase: X953_18700.
(2R)-3-Sulfolactate <=> 3-Sulfopyruvate. (2R)-3-Sulfolactate + NAD+ <=> 3-Sulfopyruvate + NADH + H+ (R07136, EC 1.1.1.37). Catalysed by malate dehydrogenase: X953_08735.
3-Oxopropanoate <=> Acetyl-CoA. 3-Oxopropanoate + CoA + NAD+ <=> Acetyl-CoA + CO2 + NADH + H+ (R00705, EC 1.2.1.18, 1.2.1.27). Catalysed by malonate-semialdehyde dehydrogenase (acetylating) / methylmalonate-semialdehyde dehydrogenase: X953_15245.
3-Oxopropanoate <=> Acetyl-CoA. 3-Oxopropanoate + CoA + NADP+ <=> Acetyl-CoA + CO2 + NADPH + H+ (R00706, EC 1.2.1.18). Catalysed by malonate-semialdehyde dehydrogenase (acetylating) / methylmalonate-semialdehyde dehydrogenase: X953_15245.
D-Fructose 6-phosphate <=> D-Fructose 1,6-bisphosphate. ATP + D-Fructose 6-phosphate <=> ADP + D-Fructose 1,6-bisphosphate (R00756, EC 2.7.1.11). Catalysed by 6-phosphofructokinase 1: X953_08705.
Oxaloacetate <=> Phosphoenolpyruvate. ATP + Oxaloacetate <=> ADP + Phosphoenolpyruvate + CO2 (R00341, EC 4.1.1.49). Catalysed by phosphoenolpyruvate carboxykinase (ATP): X953_13220.
Ectoine <=> N(alpha)-Acetyl-L-2,4-diaminobutyrate. Ectoine + H2O <=> N(alpha)-Acetyl-L-2,4-diaminobutyrate (R09800, EC 3.5.4.44). Catalysed by ectoine hydrolase: X953_14790.
Nitrate <=> Nitrite. Nitrate + Hydroquinone <=> Nitrite + Quinone + H2O (R09497, EC 1.7.5.1). Catalysed by nitrate reductase / nitrite oxidoreductase, alpha subunit: X953_11240; nitrate reductase / nitrite oxidoreductase, beta subunit: X953_11245; nitrate reductase gamma subunit: X953_11255.
(S)-Malate <=> Oxaloacetate. (S)-Malate + Quinone <=> Oxaloacetate + Hydroquinone (R00361, EC 1.1.5.4). Catalysed by malate dehydrogenase (quinone): X953_05940.
Acetaldehyde <=> Acetate. Acetaldehyde + NAD+ + H2O <=> Acetate + NADH + H+ (R00710, EC 1.2.1.3). Catalysed by aldehyde dehydrogenase (NAD+): X953_07260, X953_07575, X953_10490, X953_15930.
Acetaldehyde <=> Acetate. Acetaldehyde + NADP+ + H2O <=> Acetate + NADPH + H+ (R00711, EC 1.2.1.-). Catalysed by aldehyde dehydrogenase: X953_14250.
Glycolaldehyde <=> Glycolate. Glycolaldehyde + NAD+ + H2O <=> Glycolate + NADH + H+ (R01333, EC 1.2.1.21). Catalysed by lactaldehyde dehydrogenase / glycolaldehyde dehydrogenase: X953_15550.
Glycolate <=> Glyoxylate. Glycolate + NADP+ <=> Glyoxylate + NADPH + H+ (R00465, EC 1.1.1.79). Catalysed by glyoxylate/hydroxypyruvate/2-ketogluconate reductase: X953_14785.
Glycolate <=> Glyoxylate. Glycolate + NAD+ <=> Glyoxylate + NADH + H+ (R00717, EC 1.1.1.26). Catalysed by glyoxylate reductase: X953_13420.
(S)-Malate <=> Glyoxylate. (S)-Malate + CoA <=> Acetyl-CoA + H2O + Glyoxylate (R00472, EC 2.3.3.9). Catalysed by malate synthase: X953_13670.
